CLIB215 (cdanielmachado/yeast_36_strains): Tyrosine, Tryptophan, and Phenylalanine Metabolism
Organism: Saccharomyces cerevisiae S288C
29 reactions and 27 genes.
The model file names no subsystems; reactions are grouped by the subsystem or pathway that their identifiers have in BiGG, VMH, KEGG or MetaCyc, so a group may be only a fragment of its pathway.

1. Aldehyde dehydrogenase  indole 3 acetaldehyde  NADP   mitochondrial, EC 1.2.1.5
   H2O + Indole 3 acetaldehyde + NADP+ -> 2 H+ + Indole 3 acetate + NADPH  (mitochondria)
   Genes: ALD4 [YOR374W] or ALD5 [YER073W]

2. Amidase, EC 3.5.1.11, 3.5.1.4
   H2O + 2 Phenylacetamide -> Ammonium + Phenylacetic acid  (cytosol)
   Genes: AMD2 [YDR242W]

3. Amidase, EC 3.5.1.4
   H2O + Indole 3 acetamide -> Indole 3 acetate + Ammonium  (cytosol)
   Genes: AMD2 [YDR242W]

4. Catalase A  peroxisomal, EC 1.11.1.21, 1.11.1.6
   2 Hydrogen peroxide -> 2 H2O + O2  (peroxisome/glyoxysome)
   Genes: CTA1 [YDR256C]

5. 3-deoxy-D-arabino-heptulosonate 7-phosphate synthetase, EC 2.5.1.54
   D-Erythrose 4-phosphate + H2O + Phosphoenolpyruvate -> 2-Dehydro-3-deoxy-D-arabino-heptonate 7-phosphate + Phosphate  (cytosol)
   Genes: ARO4 [YBR249C] or ARO3 [YDR035W]

6. 3-dehydroquinate synthase, EC 4.2.3.4
   2-Dehydro-3-deoxy-D-arabino-heptonate 7-phosphate -> 3-Dehydroquinate + Phosphate  (cytosol)
   Genes: ARO1 [YDR127W]

7. 3-dehydroquinate dehydratase, irreversible, EC 4.2.1.10
   3-Dehydroquinate -> 3-Dehydroshikimate + H2O  (cytosol)
   Genes: ARO1 [YDR127W]

8. Shikimate dehydrogenase, EC 1.1.1.25, 1.1.1.282
   3-Dehydroshikimate + H+ + NADPH -> NADP+ + Shikimate  (cytosol)
   Genes: ARO1 [YDR127W]

9. Shikimate kinase, EC 2.7.1.71
   ATP + Shikimate -> ADP + H+ + Shikimate 5-phosphate  (cytosol)
   Genes: ARO1 [YDR127W]

10. 3-phosphoshikimate 1-carboxyvinyltransferase, EC 2.5.1.19
   Phosphoenolpyruvate + Shikimate 5-phosphate -> 5-O-(1-Carboxyvinyl)-3-phosphoshikimate + Phosphate  (cytosol)
   Genes: ARO1 [YDR127W]

11. Chorismate synthase, EC 4.2.3.5
   5-O-(1-Carboxyvinyl)-3-phosphoshikimate -> Chorismate + Phosphate  (cytosol)
   Genes: ARO2 [YGL148W]

12. Anthranilate synthase, EC 4.1.3.27
   Chorismate + L-Glutamine -> Anthranilate + L-Glutamate + H+ + Pyruvate  (cytosol)
   Genes: TRP2 [YER090W] and TRP3 [YKL211C]

13. Anthranilate phosphoribosyltransferase, EC 2.4.2.18
   Anthranilate + 5-Phospho-alpha-D-ribose 1-diphosphate -> Diphosphate + N-(5-Phospho-D-ribosyl)anthranilate  (cytosol)
   Genes: TRP4 [YDR354W]

14. Phosphoribosylanthranilate isomerase (irreversible), EC 5.3.1.24
   N-(5-Phospho-D-ribosyl)anthranilate -> 1-(2-Carboxyphenylamino)-1-deoxy-D-ribulose 5-phosphate  (cytosol)
   Genes: TRP1 [YDR007W]

15. Indole-3-glycerol-phosphate synthase, EC 4.1.1.48
   1-(2-Carboxyphenylamino)-1-deoxy-D-ribulose 5-phosphate + H+ -> C'-(3-Indolyl)-glycerol 3-phosphate + CO2 + H2O  (cytosol)
   Genes: TRP3 [YKL211C]

16. Tryptophan synthase (indoleglycerol phosphate), EC 4.2.1.20
   C'-(3-Indolyl)-glycerol 3-phosphate + L-Serine -> Glyceraldehyde 3-phosphate + H2O + L-Tryptophan  (cytosol)
   Genes: TRP5 [YGL026C]

17. Phenylalanine transaminase, EC 2.6.1.1, 2.6.1.5, 2.6.1.57
   2-Oxoglutarate + L-Phenylalanine <-> L-Glutamate + Phenylpyruvate  (cytosol)
   Genes: ARO9 [YHR137W] or ARO8 [YGL202W]

18. Tyrosine transaminase  irreversible, EC 2.6.1.1, 2.6.1.5, 2.6.1.57
   3-(4-Hydroxyphenyl)pyruvate + L-Glutamate -> 2-Oxoglutarate + L-Tyrosine  (cytosol)
   Genes: ARO9 [YHR137W] or ARO8 [YGL202W] or AAT2 [YLR027C]

19. L tyrosine N formyltransferase
   10-Formyltetrahydrofolate + L-Tyrosine -> N Formyl L tyrosine + H+ + 5,6,7,8-Tetrahydrofolate  (cytosol)
   Genes: DIT1 [YDR403W]

20. N formyltyrosine oxidase
   2 N Formyl L tyrosine + H+ + NADPH -> N N bisformyl dityrosine + NADP+  (cytosol)
   Genes: DIT2 [YDR402C] and NCP1 [YHR042W]

21. Chorismate mutase, EC 5.4.99.5
   Chorismate -> Prephenate  (cytosol)
   Genes: ARO7 [YPR060C]

22. Prephenate dehydrogenase, EC 1.3.1.12
   NAD+ + Prephenate -> 3-(4-Hydroxyphenyl)pyruvate + CO2 + NADH  (cytosol)

23. Prephenate dehydrogenase  NADP, EC 1.3.1.13
   NADP+ + Prephenate -> 3-(4-Hydroxyphenyl)pyruvate + CO2 + NADPH  (cytosol)
   Genes: TYR1 [YBR166C]

24. Prephenate dehydratase, EC 4.2.1.51, 4.2.1.91
   H+ + Prephenate -> CO2 + H2O + Phenylpyruvate  (cytosol)
   Genes: PHA2 [YNL316C]

25. 2 deoxy D arabino heptulosonate 7 phosphate synthetase  mitochondrial, EC 2.5.1.54
   D-Erythrose 4-phosphate + H2O + Phosphoenolpyruvate -> 2-Dehydro-3-deoxy-D-arabino-heptonate 7-phosphate + Phosphate  (mitochondria)
   Genes: ARO3 [YDR035W]

26. Diamine transaminase, EC 2.3.1.57
   Acetyl-CoA + Spermine -> N1 Acetylspermine + CoA + H+  (cytosol)

27. Indole 3 pyruvate decarboxylase, EC 4.1.1.43, 4.1.1.74
   H+ + Indolepyruvate <-> CO2 + Indole 3 acetaldehyde  (cytosol)
   Genes: PDC6 [YGR087C] or PDC5 [YLR134W] or PDC1 [YLR044C] or ARO10 [YDR380W]

28. Aldehyde dehydrogenase  indole 3 acetaldehyde  NADP, EC 1.2.1.5
   H2O + Indole 3 acetaldehyde + NADP+ -> 2 H+ + Indole 3 acetate + NADPH  (cytosol)
   Genes: ALD6 [YPL061W]

29. Tyrosine transaminase  irreversible  peroxisomal, EC 2.6.1.1, 2.6.1.5, 2.6.1.57
   3-(4-Hydroxyphenyl)pyruvate + L-Glutamate -> 2-Oxoglutarate + L-Tyrosine  (peroxisome/glyoxysome)
   Genes: AAT2 [YLR027C]

Genes: ALD6, ALD4, ALD5, AMD2, TRP4, TRP2, TRP3, CTA1, ARO7, ARO2, ARO4, ARO3, ARO1, PDC6, PDC5, PDC1, ARO10, DIT2, NCP1, ARO9, ARO8, TYR1, PHA2, TRP1, TRP5, DIT1, AAT2